Sulfur metabolism in Butyricicoccus pullicaecorum 1.2
Subsystem of AGORA 1.03 Butyricicoccus pullicaecorum 1.2, a genome-scale metabolic model of Butyricicoccus pullicaecorum 1.2. It holds 3 reactions and 8 genes.

- H+ + NADPH + Oxidized thioredoxin ⇌ NADP+ + Reduced thioredoxin in the cytosol. Thioredoxin reductase (EC 1.8.1.9), encoded by g.31101.CDS.2114 or g.31101.CDS.2033 or g.31101.CDS.833.
- 2 Reduced glutathione + thiosulfate(2-) ⇌ Oxidized glutathione + Hydrogen sulfide + Sulfite in the cytosol. Thiosulfate thiol sulfurtransferase, encoded by g.31101.CDS.2647 or g.31101.CDS.617 or g.31101.CDS.1194 or g.31101.CDS.812.
- 3 Oxidized ferredoxin + 3 H2O + Hydrogen sulfide ⇌ 3 Reduced ferredoxin + 2 H+ + Sulfite in the cytosol. Sulfite reductase (ferredoxin), encoded by g.31101.CDS.2910.

Genes: g.31101.CDS.2910, g.31101.CDS.2114, g.31101.CDS.2033, g.31101.CDS.833, g.31101.CDS.2647, g.31101.CDS.617, g.31101.CDS.1194, g.31101.CDS.812